gapfilled_cpd02229_c0 (C-CoMP-STC/GEM-mit1002): Exchange and demand reactions
Organism: an organism or community that the file does not name
1299 reactions.

Boundary reactions, extracellular, both ways: H+; Fumarate; Succinate; Pb; PPi; L-Proline; Na+; Cd2+; Cbl; Inosine; L-Glutamate; Cytidine; Ca2+; Cu2+; Thymidine; (R)-3-Hydroxybutanoate; NH3; Ni2+; K+; Glycerol; Phosphate; Deoxyadenosine; Uridine; Palmitate; D-Glucose; Deoxycytidine; Carnitine; Xylose; L-Aspartate; L-Alanine; XAN; Allantoin; Heme; D-Alanine; Galactose; Cytosine; Glycine; Thiamin; Acetoacetate; Butyrate; L-Lactate; Zn2+; Sulfate; BET; Myristic acid; Mn2+; Guanosine; Hg2+; Vitamin B12; Choline; Uracil; ocdca; Adenine; Calomide; H2O; Mg; fe3; O2; Methanol; CO2; Enterobactin; Fe-enterochlin.

Boundary reactions, cytosol, leaves the system: S-Adenosyl-4-methylthio-2-oxobutanoate; Biomass; glycogen(n-1); 5'-Deoxyadenosine; p-Cresol; ABEE; 2-Amino-4-hydroxy-6-hydroxymethyl-7-8-dihydropteridinediphosphate; PPi; H+; Dihydropteroate; ATP; Glycine; gamma-Glutamylcysteine; ADP; Phosphate; GSH; Lipoamide; 2-Methyl-1-hydroxypropyl-TPP; TPP; S-(2-Methylpropionyl)-dihydrolipoamide; IMP; PRPP; HYXN; Acetyl-CoA; L-Serine; CoA; O-Acetyl-L-serine; CMP; CDP; Fumarate; UDP-N-acetylglucosamine; Undecaprenyl-diphospho-N-acetylmuramoyl-L-alanyl-D-glutamyl-meso-2-6-diaminopimeloyl-D-alanyl-D-alanine; UDP; Undecaprenyl-diphospho-N-acetylmuramoyl--N-acetylglucosamine-L-ala-D-glu-meso-2-6-diaminopimeloyl-D-ala-D-ala; H2O; Isochorismate; Pyruvate; 2,3-Dihydroxy-2,3-dihydrobenzoate; fa6; AMP; fa6coa; L-Glutamate; L-Cysteine; dCDP; dCTP; Oxaloacetate; CO2; Phosphoenolpyruvate; 2-Hydroxyethyl-ThPP; S-Acetyldihydrolipoamide; Maltose; D-Glucose; dTDP-4-oxo-6-deoxy-D-glucose; dTDP-4-oxo-L-rhamnose; Myristoyl-ACP; Myristoyl-CoA; ACP; 2'-Deoxy-5-hydroxymethylcytidine-5'-diphosphate; 2'-Deoxy-5-hydroxymethylcytidine-5'-triphosphate; DNA replication; H2; Ubiquinone-8; Ubiquinol-8; 1-deoxy-D-xylulose5-phosphate; 3-Amino-2-oxopropyl phosphate; Pyridoxine phosphate; Oxalosuccinate; 2-Oxoglutarate; (S)-3-Hydroxyisobutyryl-CoA; 3-Hydroxyisobutyrate; CDP-1,2-diisohexadecanoylglycerol; Diisohexadecanoylphosphatidylserine; N2-Succinyl-L-ornithine; N-Succinyl-L-glutamate 5-semialdehyde; NAD; Betaine aldehyde; NADH; BET; Diisohexadecanoylphosphatidylglycerophosphate; Diisohexadecanoylphosphatidylglycerol; gly-asp-L; L-Aspartate; GTP; Sulfate; GDP; APS; dCMP; Adenylosuccinate; Cytidine; CTP; 4-phosphopantothenate; (R)-4'-Phosphopantothenoyl-L-cysteine; UDP-glucose; UDPglucuronate; L-Glutamyl 5-phosphate; O2; Catechol; 2-Hydroxymuconic semialdehyde; 10-Formyltetrahydrofolate; 10-Formyl-THF-L-glutamate; N-Acetyl-L-glutamate; Deoxycytidine; Succinate; D-fructose-6-phosphate; D-fructose-1,6-bisphosphate; 1-Acyl-sn-glycero-3-phosphoethanolamine hexadec-9-enoyl; Glycerophosphoethanolamine; hexadecenoate; 3-Oxopropanoate; Pb; L-histidinol-phosphate; imidazole acetol-phosphate; UroporphyrinogenI; CoproporphyrinogenI; Dihydroneopterin; Glycolaldehyde; 6-hydroxymethyl dihydropterin; NH3; H2O2; 7,8-Dihydroneopterin 3'-triphosphate; Dihydroneopterin phosphate; AICAR; 5-Amino-4-imidazolecarboxyamide; Glycerol-3-phosphate; CDP-1,2-diisopentadecanoylglycerol; Diisopentadecanoylphosphatidylglycerophosphate; FADH2; FAD; fa4coa; 1-anteisopentadecanoyl-sn-glycerol 3-phosphate; 1-tetradecanoyl-sn-glycerol 3-phosphate; 1,2-ditetradecanoyl-sn-glycerol 3-phosphate; 1,2-diisohexadecanoyl-sn-glycerol 3-phosphate; 2,3-Dihydroxy-isovalerate; 3-Methyl-2-oxobutanoate; (R)-3-Hydroxyoctanoyl-[acyl-carrier protein]; (2E)-Octenoyl-[acp]; fa11coa; 1-isoheptadecanoyl-sn-glycerol 3-phosphate; D-Ribulose5-phosphate; Formate; 3-4-dihydroxy-2-butanone4-phosphate; 12-methyl-3-hydroxy-tetra-decanoyl-ACP; 12-methyl-trans-tetra-dec-2-enoyl-ACP; Glycerone-phosphate; 2-Phenylacetamide; PACT; LACT; Galactose; Quinolinate.

Boundary reactions, cytosol, leaves the system: Iminoaspartate; S-(Hydroxymethyl)glutathione; S-Formylglutathione; 5-Methylthioadenosine; Adenine; 5-Methylthio-D-ribose; CDP-1,2-diisotetradecanoylglycerol; Diisotetradecanoylphosphatidylserine; D-Arabinose5-phosphate; Bis(5'-adenosyl) pentaphosphate; 8-methyl-3-hydroxy-decanoyl-ACP; 8-methyl-trans-dec-2-enoyl-ACP; D-Erythrose4-phosphate; 4-Phosphoerythronate; two disacharide linked murein units, tetrapeptide corsslinked tetrapeptide (A2pm->D-ala) (middle of chain); two linked disacharide tetrapeptide murein units (uncrosslinked, middle of chain); 3-Oxo-2-methylpropanoate; Propionyl-CoA; Orotidylic acid; UMP; 4-Methyl-5--2-phosphoethyl-thiazole; 4-Amino-2-methyl-5-diphosphomethylpyrimidine; Thiamine phosphate; 2-dodecanoyl-sn-glycerol 3-phosphate; ddca; NADP; 5-Methyltetrahydrofolate; NADPH; 5-10-Methylenetetrahydrofolate; S-Adenosyl-homocysteine; 5-Methyltetrahydropteroyltri-L-glutamate; S-Adenosyl-L-methionine; Tetrahydropteroyltri-L-glutamate; dATP; Uridine; dADP; 1,2-Diacyl-sn-glycerol ditetradec-7-enoyl; 1,2-ditetradec-7-enoyl-sn-glycerol 3-phosphate; XAN; XTP; XMP; 1,2-Dianteisoheptadecanoyl-sn-glycerol; 1,2-dianteisoheptadecanoyl-sn-glycerol 3-phosphate; Octodecanoyl-ACP; strcoa; Indoleglycerol phosphate; Glyceraldehyde3-phosphate; indol; 1-dodecanoyl-sn-glycerol 3-phosphate; Maltopentaose; Glucose-1-phosphate; Maltotetraose; Lipid A disaccharide; Lipid IV(A); UDP-MurNAc; L-alanine-D-glutamate-meso-2,6-diaminoheptanedioate-D-alanine; UDP-N-acetylmuramoyl-L-alanyl-D-gamma-glutamyl-meso-2,6-diaminopimelate-D-alanine; 3-Deoxy-D-manno-octulosonate8-phosphate; Gly-Phe; L-Phenylalanine; 4-Phospho-L-aspartate; L-Proline; Na+; CDP-1,2-ditetradec-7-enoylglycerol; 3-Hydroxy-L-kynurenine; L-Alanine; 3-Hydroxyanthranilate; Pyridoxamine phosphate; Pyridoxal phosphate; 2-octadec-11-enoyl-sn-glycerol 3-phosphate; octadecenoate; cAMP; Butyryl-ACP; Malonyl-acyl-carrierprotein-; 3-Oxohexanoyl-[acp]; L-Histidine; Urocanate; Hexanoyl-CoA; 3-Oxooctanoyl-CoA; 5-methyl-3-hydroxy-hexanoyl-ACP; 5-methyl-trans-hex-2-enoyl-ACP; Cd2+; H2S2O3; trdrd; Acetate; Sulfite; trdox; L-Glutamine; L-Asparagine; 2-Methylbutyryl-CoA; Tiglyl-CoA; CDP-1,2-ditetradecanoylglycerol; phosphatidylserine ditetradecanoyl; 3-Carboxy-1-hydroxypropyl-ThPP; S-Succinyldihydrolipoamide; Hexadecenoyl-ACP; Cbl; CDP-1,2-dihexadec-9-enoylglycerol; phosphatidylserine dihexadec-9-enoyl; Glycerophosphoglycerol; Glycerol; 2-Isopropylmalate; H2CO3; Holo-[carboxylase]; Carboxybiotin-carboxyl-carrier protein; H2S; Shikimate; 3-phosphoshikimate; Nicotinate ribonucleotide; Nicotinate D-ribonucleoside; Prephenate; p-hydroxyphenylpyruvate; D-Mannose1-phosphate; GDP-mannose; 3-phosphoadenylylsulfate; Octanoyl-CoA; (2E)-Octenoyl-CoA; 3MOP; 2-Methyl-1-hydroxybutyl-TPP; LL-2,6-Diaminopimelate; meso-2,6-Diaminopimelate; Guanosine 3',5'-bis(diphosphate); L-alanylglycine; Nitrite; Menaquinone 8; Menaquinol 8; Inosine; Porphobilinogen; Hydroxymethylbilane; Acetylphosphate; Hexanoyl-ACP; 3-oxooctanoyl-acp; phosphatidylethanolamine ditetradecanoyl; 2-Acyl-sn-glycero-3-phosphoethanolamine dodecanoyl; Dephospho-CoA; 2-Deoxy-D-gluconate; 3-Dehydro-2-deoxy-D-gluconate; ITP; Phosphoribosyl-ATP; 7-methyl-3-hydroxy-octanoyl-ACP; 7-methyl-trans-oct-2-enoyl-ACP; 2-Demethylmenaquinone 8; 2-Demethylmenaquinol 8; 1,3-Bisphospho-D-glycerate; Inositol 1-phosphate; L-Inositol; S-Dihydroorotate; Orotate; 5-Dehydro-4-deoxy-D-glucuronate; 2,5-Diketo-3-deoxy-D-gluconate.

Boundary reactions, cytosol, leaves the system: UroporphyrinogenIII; phosphatidylserine dioctadecanoyl; phosphatidylethanolamine dioctadecanoyl; (S)-3-Hydroxybutyryl-CoA; Acetoacetyl-CoA; Undecaprenylphosphate; UDPMurAc(oyl-L-Ala-D-gamma-Glu-L-Lys-D-Ala-D-Ala); MurAc(oyl-L-Ala-D-gamma-Glu-L-Lys-D-Ala-D-Ala)-diphospho- undecaprenol; Ca2+; DAHP; 5-Dehydroquinate; ADPglucose; Dodecanoyl-ACP; (2E)-Dodecenoyl-[acp]; Cu2+; Cob(I)yrinate diamide; Triphosphate; Adenosyl cobyrinate diamide; Tetrahydrofolate; L-Argininosuccinate; L-Arginine; Lauroyl-CoA; L-Histidinol; 1-octadec-11-enoyl-sn-glycerol 3-phosphate; Homogentisate; 4-Maleylacetoacetate; CDP-1,2-dianteisopentadecanoylglycerol; Dianteisopentadecanoylphosphatidylserine; (2E)-Dodecenoyl-CoA; GMP; Guanosine; dTDPglucose; Riboflavin; Reduced riboflavin; L-2-Lysophosphatidylethanolamine; UTP; Acetaldehyde; 2-C-methyl-D-erythritol4-phosphate; N-Acetyl-L-aspartate; Selenomethionine; Se-Adenosylselenomethionine; (R)-3-Hydroxybutanoyl-[acyl-carrier protein]; But-2-enoyl-[acyl-carrier protein]; 2,5-Diamino-6-(5'-triphosphoryl-3',4'-trihydroxy-2'-oxopentyl)- amino-4-oxopyrimidine; 4-(Phosphonooxy)-threonine; 2-Amino-3-oxo-4-phosphonooxybutyrate; Thymidine; TTP; dTDP; 2-methyl-3-hydroxy-butyryl-CoA; 2-Methylacetoacetyl-CoA; Chorismate; Anthranilate; Palmitoyllipoteichoic acid (n=24), linked, unsubstituted; Palmitoyllipoteichoic acid (n=24), linked, N-acetyl-D-glucosamine; gly-pro-L; dGTP; dGDP; Phosphatidylglycerophosphate dihexadec-9-enoyl; Phosphatidylglycerol dihexadec-9-enoyl; dGMP; Deoxyguanosine; fa4; Acetoacetyl-ACP; 2-Acyl-sn-glycero-3-phosphoethanolamine (n-C16:0); Palmitate; 3-Oxooctodecanoyl-ACP; 3-Hydroxyoctodecanoyl-ACP; (R)-3-Hydroxybutanoate; L-Histidinal; D-Ribulose 1,5-bisphosphate; 1,2-diisotetradecanoyl-sn-glycerol 3-phosphate; Dianteisopentadecanoylphosphatidylglycerophosphate; L-3-Cyanoalanine; gamma-Glutamyl-beta-cyanoalanine; 1-Acyl-sn-glycero-3-phosphoglycerol hexadec-9-enoyl; N-Acetyl-D-glucosamine(anhydrous)N-Acetylmuramyl-tetrapeptide; N-Acetyl-D-glucosamine; 1,6-anhydrous-N-Acetylmuramyl-tetrapeptide; 2-Acyl-sn-glycero-3-phosphoglycerol dodecanoyl; (R)-3-Hydroxyacyl-[acyl-carrier protein]; 2,5-Diamino-6-(5'-phosphoribosylamino)-4-pyrimidineone; Dihydrolipoamide; Isobutyryl-CoA; beta-D-Glucose 6-phosphate; L-Lactate; Phenylpyruvate; 2-Hydroxyphenylacetate; Ni2+; 1-hexadecanoyl-sn-glycerol 3-phosphate; O-Succinyl-L-homoserine; Homocysteine; HMA; (2E)-Tetradecenoyl-[acp]; Formamidopyrimidine nucleoside triphosphate; 2,5-Diaminopyrimidine nucleoside triphosphate; Octadecanoyl-ACP; 1-octadecanoyl-sn-glycerol 3-phosphate; 1,2-Diisopentadecanoyl-sn-glycerol; 1,2-diisopentadecanoyl-sn-glycerol 3-phosphate; 2-Methylcitrate; Glycerophosphocholine; Choline; Glyoxalate; Anteisopentadecanoyllipoteichoic acid (n=24), linked, unsubstituted; Anteisopentadecanoyllipoteichoic acid (n=24), linked, N-acetyl-D-glucosamine; CDP-1,2-dihexadecanoylglycerol; Phosphatidylglycerophosphate dihexadecanoyl; O-Acetyl-L-homoserine; K+; Decanoyl-ACP; 3-oxododecanoyl-acp; (S)-Hydroxydecanoyl-CoA; (2E)-Decenoyl-CoA; 2-Octaprenyl-3-methyl-5-hydroxy-6-methoxy-1,4-benzoquinone; HMG-CoA; 3-Methylglutaconyl-CoA; 5-10-Methenyltetrahydrofolate; hexadecanoyl-acp; Palmitoyl-CoA; 1,2-Diacyl-sn-glycerol dioctadec-11-enoyl; 1,2-dioctadec-11-enoyl-sn-glycerol 3-phosphate; KDO; L-Aspartate4-semialdehyde; Dihydrodipicolinate; 1,2-Diacyl-sn-glycerol dihexadecanoyl; 1,2-dihexadecanoyl-sn-glycerol 3-phosphate; (S)-3-Hydroxydodecanoyl-CoA; Glycerate; Tartronate semialdehyde; Gly-Tyr; L-Tyrosine; CDP-1,2-dioctadec-11-enoylglycerol; Phosphatidylglycerophosphate dioctadec-11-enoyl; 1-Pyrroline-5-carboxylate; 2-octadecanoyl-sn-glycerol 3-phosphate; ocdca; fa3coa; 1-isopentadecanoyl-sn-glycerol 3-phosphate; 3-oxotetradecanoyl-acp; Urate; Isocitrate; Isopentenyldiphosphate; all-trans-Hexaprenyl diphosphate; all-trans-Heptaprenyl diphosphate; N-Carbamoyl-L-aspartate; L-Methionine; Aminoacetone; 2-Oxopropanal; Succinyl-CoA.

Boundary reactions, cytosol, leaves the system: L-Homoserine; Guanosine 5'-triphosphate,3'-diphosphate; L-Malate; 2-Acyl-sn-glycero-3-phosphoethanolamine octadec-11-enoyl; IDP; tRNA-Glu; L-Glutamyl-tRNA-Glu; Heme; Farnesyldiphosphate; hemeO; Methylisocitrate; 3-Methyl-1-hydroxybutyl-TPP; S-(3-Methylbutanoyl)-dihydrolipoamide-E; FMN; Sedoheptulose 1,7-bisphosphate; Undecaprenyl-diphospho-N-acetylmuramoyl-(N-acetylglucosamine)-L-alanyl-D-glutamyl-L-lysyl-D-alanyl-D-alanine; Undecaprenyl-diphospho-N-acetylmuramoyl-(N-acetylglucosamine)-L-alanyl-D-glutaminyl-L-lysyl-D-alanyl-D-alanine; 5-Aminolevulinate; Malonyl-CoA; 1,2-dioctadecanoyl-sn-glycerol 3-phosphate; Gly-Gln; Benzamide; Benzoate; Phosphopantetheine; Deoxyadenosine; 1,6-anhydrous-N-Acetylmuramate; MurNAc 6-phosphate; Phosphoribosyl-AMP; phosphoribosylformiminoaicar-phosphate; 2-Keto-3-deoxy-6-phosphogluconate; Precorrin 2; Sirohydrochlorin; 2-Acyl-sn-glycero-3-phosphoethanolamine tetradecanoyl; Myristic acid; L-Isoleucine; 11-methyl-3-hydroxy-dodecanoyl-ACP; 11-methyl-trans-dodec-2-enoyl-ACP; Tetrahydrobiopterin; Dihydrobiopterin; (S)-3-Hydroxyhexadecanoyl-CoA; (2E)-Hexadecenoyl-CoA; Mevalonic acid; D-Glucosamine phosphate; 2,3-Dihydroxy-3-methylvalerate; (R)-3-Hydroxy-3-methyl-2-oxopentanoate; 4--1-D-Ribitylamino-5-aminouracil; 6-7-Dimethyl-8--1-D-ribityllumazine; Diisohexadecanoylphosphatidylethanolamine; S-Ribosylhomocysteine; ala-L-Thr-L; L-Threonine; 6-methyl-3-hydroxy-octanoyl-ACP; 6-methyl-trans-oct-2-enoyl-ACP; D-Alanine; D-Glutamate; 2-Oxobutyrate; 2-Acyl-sn-glycero-3-phosphoethanolamine (n-C18:0); L-Glutamate1-semialdehyde; ribose-5-phosphate; RNA transcription; 3-Dehydroshikimate; (2E)-Decenoyl-[acp]; Acrylyl-CoA; 2-Octaprenyl-3-methyl-5-hydroxy-6-methoxy-1,4-benzoquinol; D-Tagatose 6-phosphate; D-Tagatose 1,6-biphosphate; 4-Guanidinobutanamide; 4-Guanidinobutanoate; Xanthosine; D-Ribose; 5-Phosphoribosylamine; 2-phospho-4--cytidine5-diphospho-2-C-methyl-D-erythritol; 2-C-methyl-D-erythritol2-4-cyclodiphosphate; (R)-3-hydroxy-cis-dodec-5-enoyl-[acyl-carrier protein]; trans-3-cis-5-dodecenoyl-[acyl-carrier protein]; Hydroxypyruvate; CDP-1,2-dioctadecanoylglycerol; phosphoribulosylformimino-AICAR-phosphate; CDP-1,2-dianteisoheptadecanoylglycerol; Dianteisoheptadecanoylphosphatidylserine; R-3-hydroxypalmitoyl-acyl-carrierprotein-; 3-oxohexadecanoyl-acp; N-Acetyl-D-glucosamine 6-phosphate; apo-ACP; 2-keto-3-deoxygluconate; HCN; Thiocyanate; 4-Imidazolone-5-propanoate; N-Formimino-L-glutamate; Adenosine; L-Valine; D-Lactate; two linked disacharide pentapeptide and tetrapeptide murein units (uncrosslinked, middle of chain); Biotinyl-5-AMP; Apo-[carboxylase]; Glycogen; 1-Acyl-sn-glycero-3-phosphoglycerol octadecanoyl; Deoxyuridine; dUMP; (R)-3-hydroxy-cis-vacc-11-enoyl-[acyl-carrier protein]; trans-3-cis-11-vacceoyl-[acyl-carrier protein]; Gly-Cys; 1-tetradec-7-enoyl-sn-glycerol 3-phosphate; tetradecenoate; Cytochrome c2+; Cytochrome c3+; 4-Hydroxybenzoate; Solanesyl diphosphate; Nonaprenyl-4-hydroxybenzoate; applipoprotein; phosphatidylethanolamine dihexadecanoyl; Lipoprotein; 1,2-didodecanoyl-sn-glycerol 3-phosphate; CDP-1,2-didodecanoylglycerol; 2-hexadec-9-enoyl-sn-glycerol 3-phosphate; O2-; 14-methyl-3-hydroxy-hexa-decanoyl-ACP; 14-methyl-trans-hexa-dec-2-enoyl-ACP; D-3-Hydroxydodecanoyl-[acp]; 3-Oxoadipate; 3-Oxoadipyl-CoA; Agmatine; CoproporphyrinogenIII; ProtoporphyrinogenIX; beta-D-Glucose 1-phosphate; Aminoacetaldehyde; Carnitine; Toxopyrimidine; 4-Amino-5-phosphomethyl-2-methylpyrimidine; Xylose; Acetyl-maltose; Ala-Gln; UDP-2,3-bis(3-hydroxytetradecanoyl)glucosamine; Lipid X; Mercaptopyruvate; Phosphatidylglycerol dihexadecanoyl; 2-Acyl-sn-glycero-3-phosphoglycerol hexadecanoyl; Maltohexaose; Nicotinamide ribonucleotide; N-Ribosylnicotinamide; Ala-Leu; L-Leucine; dUTP; dUDP; O-Phospho-L-homoserine; N2-Succinyl-L-arginine; L-Lysine; L-beta-Lysine; 4--cytidine5-diphospho-2-C-methyl-D-erythritol; phosphatidylserine didodecanoyl.

Boundary reactions, cytosol, leaves the system: phosphatidylethanolamine didodecanoyl; 3-Phosphoglycerate; gly-glu-L; Inositol 3-phosphate; D-Galacturonate; D-Tagaturonate; 5-O--1-Carboxyvinyl-3-phosphoshikimate; 15-methyl-3-hydroxy-hexa-decanoyl-ACP; 15-methyl-trans-hexa-dec-2-enoyl-ACP; Geranoyl-CoA; Isohexenyl-glutaconyl-CoA; fa12; fa12coa; UDP-galactose; AppppA; BIOT; tRNA(Pro); L-Prolyl-tRNA(Pro); 1-Acyl-sn-glycero-3-phosphoethanolamine tetradecanoyl; Neu5Ac; N-Acetyl-D-mannosamine; Protein biosynthesis; Tetradecenoyl-CoA; n-acetylglutamyl-phosphate; Dianteisopentadecanoylphosphatidylethanolamine; Decanoyl-CoA; UDP-N-acetylmuramoyl-L-alanyl-D-glutamate; UDP-N-acetylmuramoyl-L-alanyl-D-gamma-glutamyl-meso-2-6-diaminopimelate; dTMP; (R)-3-hydroxy-cis-palm-9-eoyl-[acyl-carrier protein]; trans-3-cis-9-palmitoleoyl-[acyl-carrier protein]; GDP-L-rhamnose; GDP-4-oxo-L-rhamnose; phosphatidylethanolamine dihexadec-9enoyl; 4-Oxobutanoate; Oxopent-4-enoate; 1-Hydroxy-2-methyl-2-butenyl 4-diphosphate; DMAPP; Phosphatidylglycerophosphate dioctadecanoyl; Phosphatidylglycerol dioctadecanoyl; L-Kynurenine; 2-Acyl-sn-glycero-3-phosphoglycerol octadecanoyl; Oxalate; Phosphatidylglycerophosphate ditetradec-7-enoyl; Phosphatidylglycerol ditetradec-7-enoyl; 1-Acyl-sn-glycero-3-phosphoglycerol tetradec-7-enoyl; Allantoin; (R)-3-Hydroxydecanoyl-[acyl-carrier protein]; 3-oxodecanoyl-acp; D-erythro-imidazol-glycerol-phosphate; Diisoheptadecanoylphosphatidylglycerophosphate; Diisoheptadecanoylphosphatidylglycerol; 1,2-dihexadec-9-enoyl-sn-glycerol 3-phosphate; Guanine; Imidazole acetaldehyde; 4-Imidazoleacetate; 1,2-dianteisopentadecanoyl-sn-glycerol 3-phosphate; D-3-Hydroxyhexanoyl-[acp]; 6-Phospho-D-gluconate; 5-Formyltetrahydrofolate; L-Tryptophan; 5'-Phosphoribosyl-4-carboxy-5-aminoimidazole; SAICAR; N-Acetyl-D-glucosamine(anhydrous)N-Acetylmuramyl-tripeptide; L-alanine-D-glutamate-meso-2,6-diaminoheptanedioate; N-Acetyl-D-glucosamine(anhydrous)N-Acetylmuramic acid; trans,trans,cis-Geranylgeranyl diphosphate; Glutaryl-CoA; Crotonyl-CoA; D-Xylulose5-phosphate; 3-Isopropylmalate; 2-Isopropylmaleate; 2-isopropyl-3-oxosuccinate; 1,2-Diisohexadecanoyl-sn-glycerol; 2-Acyl-sn-glycero-3-phosphoglycerol tetradec-7-enoyl; Butyryl-CoA; Propionyl phosphate; Uracil; 1,2-Diacyl-sn-glycerol dioctadecanoyl; Gly-Leu; 2-hexadecanoyl-sn-glycerol 3-phosphate; Acetyl-ACP; L-Methionine S-oxide; Amylotriose; Undecaprenyl-diphospho-N-acetylmuramoyl-(N-acetylglucosamine)-L-alanyl-gamma-D-glutamyl-L-lysyl-D-alanyl-D-alanine; Undecaprenyl-diphospho-N-acetylmuramoyl-(N-acetylglucosamine)-L-alanyl-D-isoglutaminyl-L-lysyl-D-alanyl-D-alanine; Carbamoylphosphate; Adenosine 3-5-bisphosphate; Glycerone; S-(2-Methylbutanoyl)-dihydrolipoamide-E; UDP-N-acetylmuramoyl-L-alanine; FAICAR; 2-Phospho-D-glycerate; ala-L-glu-L; Protocatechuate; Hexadecenoyl-CoA; Cytosine; 5-phosphoribosyl-5-carboxyaminoimidazole; Cys-Gly; 2-Acyl-sn-glycero-3-phosphoglycerol tetradecanoyl; N-Formyl-GAR; GAR; Diisopentadecanoylphosphatidylserine; Diisopentadecanoylphosphatidylethanolamine; ala-L-asp-L; Inositol 4-phosphate; 2-Octaprenyl-3-methyl-6-methoxy-1,4-benzoquinone; Formamide; UDP-3-O-(beta-hydroxymyristoyl)-D-glucosamine; Methacrylyl-CoA; D-erythro-3-Methylmalate; ADPribose; 3-Oxodecanoyl-CoA; 4MOP; D-Fructose; (3S)-3-Hydroxyadipyl-CoA; Octanoyl-ACP; 1-Acyl-sn-glycero-3-phosphoethanolamine dodecanoyl; L-Lactaldehyde; 3-Hydroxy-3-(4-methylpent-3-en-1-yl)glutaryl-CoA; 7-Methyl-3-oxo-6-octenoyl-CoA; 8-Amino-7-oxononanoate; 7-8-Diaminononanoate; N-Succinyl-L-glutamate; Octadecenoyl-ACP; Dianteisopentadecanoylphosphatidylglycerol; N-5-phosphoribosyl-anthranilate; 1-(2-carboxyphenylamino)-1-deoxyribulose 5-phosphate; Ethanol; 13-methyl-3-hydroxy-tetra-decanoyl-ACP; 13-methyl-trans-tetra-dec-2-enoyl-ACP; phosphoserine; Thiamin; 1,2-Diisoheptadecanoyl-sn-glycerol; 1,2-diisoheptadecanoyl-sn-glycerol 3-phosphate; fa1coa; 1-isotetradecanoyl-sn-glycerol 3-phosphate; gamma-Glutamyl-3-aminopropiononitrile; R-3-Hydroxyoctadecanoyl-acyl-carrierprotein-; trans-octadec-2-enoyl-[acyl-carrier protein]; Acetoacetate; Fumarylacetoacetate; Dianteisoheptadecanoylphosphatidylglycerophosphate; Dianteisoheptadecanoylphosphatidylglycerol; 3-Oxopalmitoyl-CoA; Precorrin 1; 2-Oxo-3-hydroxy-4-phosphobutanoate; N-Carbamoylputrescine; Putrescine; phosphatidylserine dihexadecanoyl.

Boundary reactions, cytosol, leaves the system: 10-methyl-3-hydroxy-dodecanoyl-ACP; 10-methyl-trans-dodec-2-enoyl-ACP; 2-Acyl-sn-glycero-3-phosphoglycerol octadec-11-enoyl; (2E)-Hexenoyl-[acp]; Deamido-NAD; Isovaleryl-CoA; Dimethylacryloyl-CoA; Phosphatidylglycerophosphate ditetradecanoyl; Phosphatidylglycerol ditetradecanoyl; 5-Amino-6--5-phosphoribosylaminouracil; 2-Octaprenyl-6-methoxy-1,4-benzoquinol; 2-Octaprenyl3-methyl-6-methoxy- 1,4-benzoquinol; Isopentadecanoyllipoteichoic acid (n=24), linked, unsubstituted; Isopentadecanoyllipoteichoic acid (n=24), linked, N-acetyl-D-glucosamine; Propionyladenylate; UppppU; 1-Acyl-sn-glycero-3-phosphoglycerol hexadecanoyl; Butyrate; NO; Nitrate; (S)-Hydroxyoctanoyl-CoA; 1-isohexadecanoyl-sn-glycerol 3-phosphate; 6-phospho-D-glucono-1-5-lactone; Oxidized glutathione; UDP-3-O-(beta-hydroxymyristoyl)-N-acetylglucosamine; Farnesylfarnesylgeraniol; 3-Octaprenyl-4-hydroxybenzoate; Sedoheptulose7-phosphate; 1,2-Dianteisopentadecanoyl-sn-glycerol; PAN; 1,6-anhydrous-N-Acetylmuramyl-tripeptide; L-Methionine (R)-S-oxide; Aminoethanol; CMP-KDO; 3-Oxododecanoyl-CoA; 4-Hydroxy-L-threonine; D-Altronate; Cobinamide; Adenosyl cobinamide; 4-Hydroxy-2-oxoglutarate; UDP-N-acetylglucosamine enolpyruvate; Zn2+; 9-methyl-3-hydroxy-decanoyl-ACP; 9-methyl-trans-dec-2-enoyl-ACP; N-Pantothenoylcysteine; D-mannose-6-phosphate; 2-Acyl-sn-glycero-3-phosphoethanolamine tetradec-7-enoyl; deoxyribose-5-phosphate; Thyminose; 1-Acyl-sn-glycero-3-phosphoethanolamine hexadecanoyl; Lipoylprotein; S-Aminomethyldihydrolipoylprotein; Oxidizedferredoxin; Reducedferredoxin; Diisotetradecanoylphosphatidylethanolamine; Mn2+; (2E)-Tetradecenoyl-CoA; Melibiose; Propionate; fa1; Geranylgeranyl diphosphate; pendp; Melitose; Sucrose; Phosphatidylglycerophosphate didodecanoyl; Phosphatidylglycerol didodecanoyl; 5'-Phosphoribosylformylglycinamidine; AIR; 4-Hydroxy-2-oxovalerate; 1-Acyl-sn-glycero-3-phosphoglycerol dodecanoyl; Hg2+; trans-Octodec-2-enoyl-ACP; 2-tetradecanoyl-sn-glycerol 3-phosphate; Diisotetradecanoylphosphatidylglycerophosphate; Diisotetradecanoylphosphatidylglycerol; CDP-1,2-diisoheptadecanoylglycerol; Diisoheptadecanoylphosphatidylserine; Undecaprenyl diphospho N-acetyl-glucosamine; Hg; phosphatidylserine dioctadec-11-enoyl; Ala-Ala; UDP-N-acetylmuramoyl-L-alanyl-gamma-D-glutamyl-L-lysine; glutaredoxin (reduced); glutaredoxin (oxidized); ADC; Lauroyl-KDO2-lipid IV(A); kdo2-lipid iva; Calomide; (S)-Hydroxyhexanoyl-CoA; 3-Oxohexanoyl-CoA; 2-Phosphoglycolate; Glycolate; Fe2+; fe3; Chitobiose; 4a-Hydroxytetrahydrobiopterin; Glycerophosphoserine; dAMP; D-glucose-6-phosphate; Tetradecenoyl-ACP; 2-Octaprenylphenol; 1-anteisoheptadecanoyl-sn-glycerol 3-phosphate; Peptide-L-methionine; Peptide-L-methionine (R)-S-oxide; D-Mannonate; D-Fructuronate; 4-Aminobutanal; GABA; fa11; Ala-His; 3-Phosphonooxypyruvate; D-Galactose 1-phosphate; Dianteisoheptadecanoylphosphatidylethanolamine; Dihydrolipolprotein; KDO-lipid IV(A); Gly-Met; (2E)-Hexadecenoyl-[acp]; 4-methyl-3-hydroxy-hexanoyl-ACP; 4-methyl-trans-hex-2-enoyl-ACP; 1-Acyl-sn-glycero-3-phosphoethanolamine tetradec-7-enoyl; Pantoate; 2-Dehydropantoate; cis-Aconitate; D-Glucosamine1-phosphate; N-Acetyl-D-glucosamine1-phosphate; Stearoyllipoteichoic acid (n=24), linked, unsubstituted; Stearoyllipoteichoic acid (n=24), linked, N-acetyl-D-glucosamine; fa3; Siroheme; L-2-Amino-acetoacetate; Dethiobiotin; N-Acetyl-D-galactosamine 6-phosphate; D-Galactosamine 6-phosphate; Stachyose; phosphatidylserine ditetradec-7-enoyl; phosphatidylethanolamine ditetradec-7-enoyl; dTDP-rhamnose; D-Glyceraldehyde; 1-hexadec-9-enoyl-sn-glycerol 3-phosphate; TRHL; 1-Acyl-sn-glycero-3-phosphoglycerol tetradecanoyl; Isohexadecanoyllipoteichoic acid (n=24), linked, unsubstituted; Isohexadecanoyllipoteichoic acid (n=24), linked, N-acetyl-D-glucosamine; Citrulline; 2-tetradec-7-enoyl-sn-glycerol 3-phosphate; (R)-3-Hydroxybutanoyl-CoA; three disacharide linked murein units (tetrapeptide crosslinked tetrapeptide (A2pm->D-ala) & tetrapeptide corsslinked tetrapeptide (A2pm->D-ala)) (middle of chain); three disacharide linked murein units (tetrapeptide crosslinked tetrapeptide (A2pm->D-ala), one uncrosslinked tetrapaptide) (middle of chain); two disacharide linked murein units, pentapeptide crosslinked tetrapeptide (A2pm->D-ala) (middle of chain); 1,2-Diacyl-sn-glycerol didodecanoyl.

Boundary reactions, cytosol, leaves the system: Dihydrofolate; Folate; 2-Oxo-3-hydroxyisovalerate; L-Rhamnose; L-Rhamnulose; cis-2-Methylaconitate; (S)-3-Hydroxytetradecanoyl-CoA; met-L-ala-L; 2-Octaprenyl-6-hydroxyphenol; Acetol; XDP; L-Glutamate5-semialdehyde; Acrylate; Acrylamide; Cyanate; Carbamate; GppppG; 5-Hydroxyisourate; 5-Hydroxy-2-oxo-4-ureido-2,5-dihydro-1H-imidazole-5-carboxylate; Tartrate; Palmitoyl-ACP; Geranyldiphosphate; Vitamin B12; Undecaprenyl-diphospho-N-acetylmuramoyl-(N-acetylglucosamine)-L-alanyl-D-glutaminyl-meso-2,6-diaminopimeloyl-D-alanyl-D-alanine; Citrate; phosphatidylethanolamine dioctadec-11-enoyl; UDP-N-acetylmuramoyl-L-alanyl-D-glutamyl-6-carboxy-L-lysyl-D-alanyl- D-alanine; beta-D-Glucose; Peptidoglycan polymer (n-1 subunits); Bactoprenyl diphosphate; Peptidoglycan polymer (n subunits); 2-Acyl-sn-glycero-3-phosphoethanolamine hexadec-9-enoyl; Pantetheine; dITP; dIMP; dIDP; beta-Alanine; 3-Aminopropanal; (2E)-Hexenoyl-CoA; 4-Nitrophenyl phosphate; PNP; Diisoheptadecanoylphosphatidylethanolamine; (R)-3-hydroxy-cis-myristol-7-eoyl-[acyl-carrier protein]; trans-3-cis-7-myristoleoyl-[acyl-carrier protein]; Deoxyinosine; L-Rhamnulose 1-phosphate; Acetamide; Pimeloyl-CoA; Decanoate; tetrahydrodipicolinate; N-Succinyl-L-2-amino-6-oxopimelate; 2-Acetamido-5-oxopentanoate; Indole-3-acetamide; Indoleacetate; Propanal; Optal; Phosphatidylglycerol dioctadec-11-enoyl; Myristoyllipoteichoic acid (n=24), linked, unsubstituted; Myristoyllipoteichoic acid (n=24), linked, N-acetyl-D-glucosamine; Protein dithiol; Protein disulfide; Cystathionine; Allophanate; Diisopentadecanoylphosphatidylglycerol; 2-Aceto-2-hydroxybutanoate; 1-Acyl-sn-glycero-3-phosphoglycerol octadec-11-enoyl; L-Lyxulose; L-Lyxose; Glucuronate; 1,2-Diisotetradecanoyl-sn-glycerol; N-Formylkynurenine; Protoporphyrin; 3-Oxotetradecanoyl-CoA; ALCTT; (R)-S-Lactoylglutathione; 5-Amino-6--5-phosphoribitylaminouracil; 3-oxoadipate-enol-lactone; gly-asn-L; Isotetradecanoyllipoteichoic acid (n=24), linked, unsubstituted; Isotetradecanoyllipoteichoic acid (n=24), linked, N-acetyl-D-glucosamine; Ornithine; 2-Acyl-sn-glycero-3-phosphoglycerol hexadec-9-enoyl; Octadecenoyl-CoA; Pretyrosine; 1,2-Diacyl-sn-glycerol ditetradecanoyl; THF-L-glutamate; Maltoheptaose; N-Succinyl-L-2,6-diaminopimelate; 2-Octaprenyl-6-methoxyphenol; 1,2-Diacyl-sn-glycerol dihexadec-9-enoyl; Manninotriose; 3-Ketoglutaryl-ACP-methyl-ester; 3-Hydroxyglutaryl-ACP-methyl-ester; alpha-L-Rhamnose; beta-L-Rhamnose; (2R,5Z)-4-methyl-5-[2-(phosphonatooxy)ethylidene]-2,5-dihydro-1,3-thiazole-2-carboxylate; O-[S-(6-methoxycarbonylhexanoyl)pantetheine-4'-phosphoryl]-L-serine(1-) residue; Methanol; 7-Hydroxy-7-oxoheptanoyl-[acyl-carrier protein]; 8-amino-2,12,12-trihydroxy-4,4a,5a,6,9,10,11,11a,12,12a-decahydro-[1,3,2]dioxaphosphinino[4',5':5,6]pyrano[3,2-g]pteridine 2-oxide; Thiocarboxylated-MPT-synthases; Molybdopterin; C-terminal Gly-Gly residue; MPT-Synthases [c0]; Carboxyadenylated-MPT-synthases; A(H2); an oxidized electron carrier; (8S)-3',8-cyclo-7,8-dihydroguanosine 5'-triphosphate; Enoylpimeloyl-ACP-methyl-esters; (2S,4S)-4-Hydroxy-2,3,4,5-tetrahydrodipicolinate; 3-hydroxypimeloyl-ACP-methyl-esters; Molybdate; 5'-O-{[({[(5aR,8R,9aR)-2-amino-4-oxo-6-sulfanyl-7-sulfido-3,5,5a,8,9a,10-hexahydro-4H-pyrano[3,2-g]pteridin-8-yl]methoxy}phosphinato)oxy]phosphinato}adenosine; Mo-molybdopterin; Iminoglycine; C-terminal Gly-NH-CH(2)-C(O)SH residue; Enoylglutaryl-ACP-methyl-esters; Glutaryl-ACP-methyl-esters; Reduced-Flavoproteins; Cbi(II); Oxidized-Flavoproteins; bis(molybdenum cofactor); bis(guanylyl molybdopterin) cofactor; 4-O-Phospho-alpha-Kdo-(2->6)-lipid IVA; (2S)-2-amino-5-[(3-aminopropyl)amino]pentanoate; Spermidine; cis-3-Decenoyl-[acyl-carrier protein]; MCD; Malonyl-acp-methyl-ester; 2,5-diamino-6-ribitylamino-4(3H)-pyrimidinone 5'-phosphate; CO; FMNH2; DMAP; 3,3,4,5-tetramethyl-7-[(2S,3S,4R)-2,3,4-trihydroxy-5-(phosphonatooxy)pentyl]-2,3-dihydro-1H,7H-naphtho[1,8-fg]pteridine-9,11(8H,10H)-dione; 3-Ketopimeloyl-ACP-methyl-esters; Allysine; Adenylated-ThiS-Proteins; (S)-(+)-allantoin; MGD; 2-(2-Carboxy-4-methylthiazol-5-yl)ethyl phosphate; Cytochrome-C-red; Cytochrome-C-ox; Hydracrylic acid; Base Q; 7-Cyano-7-deazaguanine; (2Z)-3-(carbamoylamino)prop-2-enoate; (2Z)-3-aminoprop-2-enoate; (2Z)-3-(carbamoylamino)prop-2-eneperoxoic acid; (2Z)-3-aminoprop-2-eneperoxoic acid; (2R)-2-azaniumyl-4-{[(2R)-2-azaniumyl-2-carboxylatoethyl]sulfanyl}butanoate.

Boundary reactions, cytosol, leaves the system: 2-Octaprenyl-6-methoxy-1,4-benzoquinone; 2-Dehydro-3-deoxy-D-galactonate 6-phosphate; galacturonate; Oxidized-flavodoxins; Reduced-flavodoxins; Gcv-H; N(6)-octanoyl-L-lysine residue; (R)-Allantoin; 2-Oxo-6-aminocaproate; delta1-Piperideine-2-carboxylate; L-2-Amino-6-oxopimelate; Mg; 2-Amino-3-carboxymuconate semialdehyde; Formaldehyde; 5-Aminopentanoate; DNA; Protein; mRNA; Cl-; Co2+; Stearoylcardiolipin (B. subtilis); core oligosaccharide lipid A; Dimethylbenzimidazole; H+; ATP; ADP; H2O; Phosphate; 1,3-Propanediol; 3-Hydroxypropanal; Gulonate; 3-Dehydro-L-gulonate; D-arabino-6-Phospho-hex-3-ulose; 5-Aminopentanamide; 3-Sulfinoalanine; 3-Sulfinopyruvate; D-Aspartate; (E)-Cinnamate; D-methylmalonyl-CoA; Allantoate; Ureidoglycine; L-Fuculose; L-Fuculose1-phosphate; Salicylaldehyde; SALC; 6-O-phosphonato-beta-D-fructofuranose; 1,2-Dihydroxycyclohexa-3,5-diene-1-carboxylate; GLCN; D-Xylonolactone; Ribose 1-phosphate; cis-1,2-dihydroxybenzoate; alpha-D-Ribose 5-phosphate; L-Pipecolate; delta1-Piperideine-6-L-carboxylate; Glutaconyl-1-CoA; Thymine; deoxyribose-1-phosphate; L-Iditol; L-Sorbose; Dulcose; Ureidoglycolate; 4-Hydroxybutanoate; 4-Hydroxybutyryl-CoA; N-formyl-L-glutamate; Butanoylphosphate; N-Formyl-L-glutamate; GLUM; 4-Hydroxyphenylacetaldehyde; Benzaldehyde; PLCT; 2-Hydroxyglutarate; 2-Hydroxyglutaryl-CoA; deoxyribose 1-phosphate; (2S)-2-hydroxy-2-methyl-3-oxobutanoate; (1S,2S)-2-hydroxy-1-methylpropane-1,2,3-tricarboxylate; D-Citramalate; Citraconate; 2-Amino-acetoacetate; [Pyruvate kinase] phosphate; [Pyruvate kinase]; (1E)-1-methylprop-1-ene-1,2,3-tricarboxylate; alpha-D-Galactose; 5-Oxopentanoate; Glutarate; L-2-Aminoadipate; 2-Oxoadipate; Muconolactone; 1-O-phosphonato-D-mannitol; D-Mannitol; cis,cis-Muconate; gamma-glutamyl-putrescine; gamma-glutamyl-gamma-butyraldehyde; Dimethylglycine; Sarcosine; alpha,omega-Diamine; omega-Aminoaldehyde; 5-Formiminotetrahydrofolate; (4S,5S)-4,5-Dihydroxy-2,6-dioxohexanoate; Butanal; DKDI; 5-Deoxy glucuronic acid; D-Lysine; gamma-L-Glutamylputrescine; L-Rhamnonate; 2-Dehydro-3-deoxy-L-rhamnonate; 3'-AMP; (+/-)-trans-Acenaphthene-1,2-diol; Acenaphthoquinone; Cadaverine; Hydrouracil; D-Xylono-1,4-lactone; (2R,3S,4R)-2,3,4,5-tetrahydroxypentanoate; L-Rhamnofuranose; L-Rhamno-1,4-lactone; D-Galactono-1,4-lactone; Lactose-6-phosphate; 6-Phospho-D-galactose; 2,5-Dioxopentanoate; cis-1,2-Dihydronaphthalene-1,2-diol; 1,2-Naphthalenediol; 2-Dehydro-3-deoxy-D-galactonate; 3-Ureidopropanoate; Naphthalene; [Isocitrate dehydrogenase (NADP+)]; [Isocitrate dehydrogenase (NADP+)] phosphate.

Boundary reactions, extracellular, leaves the system: H+; Fumarate; Succinate; Pb; PPi; L-Proline; Na+; Cd2+; Cbl; Inosine; L-Glutamate; Cytidine; Ca2+; Cu2+; Thymidine; (R)-3-Hydroxybutanoate; NH3; Ni2+; K+; Glycerol; Phosphate; Deoxyadenosine; Uridine; Palmitate; D-Glucose; Deoxycytidine; Carnitine; Xylose; L-Aspartate; L-Alanine; XAN; Allantoin; Heme; D-Alanine; Galactose; Cytosine; Glycine; Thiamin; Acetoacetate; Butyrate; L-Lactate; Zn2+; Sulfate; BET; Myristic acid; Mn2+; Guanosine; Hg2+; Vitamin B12; Choline; Uracil; ocdca; Adenine; Calomide; H2O; Mg; fe3; O2; Methanol; CO2; Enterobactin; Fe-enterochlin.